gmx (ericamanga/SoybeanSeedModel): Reactions with no subsystem (part 15 of 15)
Organism: an organism or community that the file does not name
2668 reactions and 6126 genes.

- ATP + UDP => ADP + UTP in the mitochondrion. UDPKIN-RXN, encoded by GLYMA.05G045200 or GLYMA.07G115900 or GLYMA.03G109500 or GLYMA.17G127400.
- ATP + UDP => ADP + UTP in the plastid. UDPKIN-RXN, encoded by GLYMA.05G045200 or GLYMA.07G115900 or GLYMA.03G109500 or GLYMA.17G127400.
- diphosphate => UTP + RNA-processing-cost_c in the cytosol. UMP_biomass, no gene assigned. Closed in the default model.
- H2O + oxygen + Urate => 5-hydroxyisourate + hydrogen peroxide in the peroxisome. URATE-OXIDASE-RXN, encoded by GLYMA.19G024800 or GLYMA.U032500 or GLYMA.20G072400.
- H2O + 5-hydroxyisourate => H+ + 2-oxo-4-hydroxy-4-carboxy-5-ureidoimidazoline in the peroxisome. 3.5.2.17-RXN, encoded by GLYMA.14G211700 or GLYMA.02G018700 or GLYMA.16G080700 or GLYMA.03G093200 or GLYMA.02G155800 or GLYMA.02G155700 or G-10283 [G_10283].
- H+ + 2-oxo-4-hydroxy-4-carboxy-5-ureidoimidazoline => CARBON-DIOXIDE_x + S-ALLANTOIN_x in the peroxisome. RXN-6201, encoded by GLYMA.16G080700 or GLYMA.03G093200.
- H2O + R-vicianin => (R)-mandelonitrile + vicianose in the cytosol. VICIANIN-BETA-GLUCOSIDASE-RXN, encoded by GLYMA.08G150300 or GLYMA.15G270900 or GLYMA.15G271000 or GLYMA.08G150400 or GLYMA.08G150500.
- (R)-mandelonitrile => benzaldehyde + hydrogen cyanide in the cytosol. MANDELONITRILE-LYASE-RXN, encoded by GLYMA.18G113700 or GLYMA.07G003300.
- NAD + H2O + benzaldehyde => 2 H+ + NADH + benzoate in the cytosol. BENZALDEHYDE-DEHYDROGENASE-NAD+-RXN, encoded by GLYMA.01G031500 or GLYMA.19G010800 or GLYMA.18G137300 or GLYMA.08G288000 or GLYMA.02G034000 or GLYMA.13G170600 or GLYMA.17G091000.
- NADP+ + H2O + benzaldehyde => 2 H+ + NADPH + benzoate in the cytosol. BENZALDEHYDE-DEHYDROGENASE-NADP+-RXN, no gene assigned.
- oxygen + H2O + benzaldehyde => H+ + hydrogen peroxide + benzoate in the cytosol. RXN-8088, encoded by GLYMA.02G272200 or GLYMA.14G045100 or GLYMA.02G272400.
- diphosphate => dATP + DNA-processing-cost_c in the cytosol. dAMP_biomass, no gene assigned. Closed in the default model.
- diphosphate => dCTP + DNA-processing-cost_c in the cytosol. dCMP_biomass, no gene assigned. Closed in the default model.
- diphosphate => dGTP + DNA-processing-cost_c in the cytosol. dGMP_biomass, no gene assigned. Closed in the default model.
- diphosphate => DNA-processing-cost_c + TTP in the cytosol. dTMP_biomass, no gene assigned. Closed in the default model.
- TRP-tRNAs_c => Protein-polymerisation-cost_c + Protein-processing-cost_c + Protein-tranlocation-cost_c + L-tryptophanyl-tRNAtrp in the cytosol. pTRP_biomass, no gene assigned. Closed in the default model.
- a (R)-3-hydroxybehenoyl-[acp] => H2O + a trans-docos-2-enoyl-[acp] in the cytosol. RXN1G_363_c, no gene assigned.
- H2O + ATP => H+ + phosphate + ADP in the cytosol. ADENOSINETRIPHOSPHATASE_RXN_c, encoded by GLYMA.02G107700 or GLYMA.01G154700 or GLYMA.01G047100 or GLYMA.11G089700 or GLYMA.10G229400 or GLYMA.05G212900 or GLYMA.02G155000 or GLYMA.15G112100 or GLYMA.05G047400 or GLYMA.04G232100 or GLYMA.01G223100 or GLYMA.11G101600 or GLYMA.17G129200 or GLYMA.09G127000 or GLYMA.10G019400 or GLYMA.08G019400 or GLYMA.11G020300 or GLYMA.02G155100 or GLYMA.04G194900 or GLYMA.12G027500 or GLYMA.10G019300 or GLYMA.06G171000 or GLYMA.20G163900 or GLYMA.16G173700 or GLYMA.06G132800 or GLYMA.14G117800 or GLYMA.16G174900 or GLYMA.15G170600 or GLYMA.17G107700 or GLYMA.04G218900 or GLYMA.09G064300 or GLYMA.06G146900 or GLYMA.18G285400 or GLYMA.20G066600 or GLYMA.02G096100 or GLYMA.14G003100 or GLYMA.19G101400 or GLYMA.13G158600 or GLYMA.15G184500 or GLYMA.17G112700 or GLYMA.07G161200 or GLYMA.12G177500 or GLYMA.13G323200 or GLYMA.11G194700 or GLYMA.12G137400 or GLYMA.13G002500 or GLYMA.12G123200 or GLYMA.12G079400 or GLYMA.14G113000 or GLYMA.13G163200 or GLYMA.01G158800 or GLYMA.08G087300 or GLYMA.09G052000 or GLYMA.05G132900 or GLYMA.15G158300 or GLYMA.05G117300 or GLYMA.05G117400 or GLYMA.15G053500 or GLYMA.08G013600 or GLYMA.08G179000 or GLYMA.08G072400 or GLYMA.19G140000 or GLYMA.20G163500 or GLYMA.10G229800 or GLYMA.07G231400 or GLYMA.20G040400 or GLYMA.04G211800 or GLYMA.09G055600 or GLYMA.17G060400 or GLYMA.13G099600.
- NADP+ + 17beta;-estradiol => H+ + NADPH + estrone in the cytosol. ESTRADIOL_17_BETA_DEHYDROGENASE_RXN_NADP_c, encoded by GLYMA.05G203300 or GLYMA.05G203400 or GLYMA.01G227900 or GLYMA.08G010800 or GLYMA.11G057800 or GLYMA.06G216900 or GLYMA.09G056500 or GLYMA.05G203200 or GLYMA.12G163000 or GLYMA.11G015100.
- NADP+ + testosterone => H+ + NADPH + androst-4-ene-3,17-dione in the cytosol. 1_1_1_51_RXN_NADP_c, encoded by GLYMA.03G222600 or GLYMA.19G219800 or GLYMA.03G222700.
- => H+ + Zn2+ in the cytosol. TRANS-RXN0-200_EXP_1, no gene assigned.
- NAD+ + Enzyme-N6-dihydrolipoyl-L-lysine_p => H+ + NADH + Enzyme-N6-lipoyl-L-lysine_p in the plastid. RXN0_1132_p, no gene assigned.
- NAD + D-mannitol => H+ + NADH + aldehydo-D-mannose in the cytosol. 1.1.1.255-RXN, no gene assigned.
- aldehydo-D-mannose <=> D-mannopyranose in the cytosol. RXN-14500, no gene assigned.
- ATP + D-mannopyranose => H+ + ADP + alpha;-D-mannose 6-phosphate in the cytosol. MANNKIN-RXN, encoded by GLYMA.17G182400 or GLYMA.09G144600 or GLYMA.17G257800 or GLYMA.14G218800.
- H+ + NADPH + alpha;-D-mannose 6-phosphate => NADP+ + D-mannitol 1-phosphate in the cytosol. MANNOSE-6-PHOSPHATE-6-REDUCTASE-RXN, encoded by GLYMA.12G036700.
- H2O + D-mannitol 1-phosphate => D-mannitol + phosphate in the cytosol. MANNITOL-1-PHOSPHATASE-RXN, no gene assigned.
- alpha;-D-mannose 6-phosphate => alpha;-D-mannose 1-phosphate in the cytosol. PHOSMANMUT-RXN, encoded by GLYMA.20G018000 or GLYMA.10G210700 or GLYMA.20G179900 or GLYMA.09G262400 or GLYMA.18G229800.
- alpha;-D-mannose 6-phosphate <=> beta;-D-mannose 6-phosphate in the cytosol. RXN-14815, encoded by GLYMA.01G173300 or GLYMA.19G252700 or GLYMA.01G223900 or GLYMA.19G003300 or GLYMA.07G003000 or GLYMA.08G223600 or GLYMA.19G057200 or GLYMA.15G163600 or GLYMA.03G255100 or GLYMA.09G057300 or GLYMA.17G061300 or GLYMA.13G098500 or GLYMA.11G069800 or GLYMA.11G019200 or GLYMA.18G157000.
- aldehydo-D-mannose => beta;-D-mannose in the cytosol. RXN-14501, no gene assigned.
- H+ + NADPH + oxygen + Linoleate => NADP+ + 2 H2O + crepenynate in the cytosol. 1.14.99.33-RXN, encoded by GLYMA.07G151300 or GLYMA.01G120400 or GLYMA.18G202600 or GLYMA.01G071800 or GLYMA.03G056700.
- H+ + NADH + oxygen + Linoleate => NAD + 2 H2O + crepenynate in the cytosol. 1.14.99.33-RXN, encoded by GLYMA.07G151300 or GLYMA.01G120400 or GLYMA.18G202600 or GLYMA.01G071800 or GLYMA.03G056700.
- 2 H+ + biliverdin-IX-alpha; + 2 a reduced ferredoxin => (3Z)-phytochromobilin + 2 an oxidized ferredoxin in the cytosol. 1.3.7.4-RXN, encoded by GLYMA.14G136300 or GLYMA.02G304700 or GLYMA.14G009100.
- (3Z)-phytochromobilin <=> (3E)-phytochromobilin in the cytosol. RXN-13968, no gene assigned.
- NADH + 2 monodehydroascorbate radical => H+ + NAD+ + 2 L-ascorbate in the peroxisome. 1.6.5.4-RXN, encoded by GLYMA.06G264600 or GLYMA.09G249200 or GLYMA.13G286600 or GLYMA.06G039900 or GLYMA.13G251200 or GLYMA.19G184600 or GLYMA.14G222500 or GLYMA.10G114400 or GLYMA.16G042700 or GLYMA.04G038900 or GLYMA.06G195100 or GLYMA.04G167500 or GLYMA.06G266700 or GLYMA.18G243200 or GLYMA.10G224100 or GLYMA.09G273200 or GLYMA.12G215000 or GLYMA.12G136400 or GLYMA.19G109400 or GLYMA.11G073000 or GLYMA.18G255400 or GLYMA.01G170300 or GLYMA.01G041100 or GLYMA.09G240800 or GLYMA.17G254200 or GLYMA.01G041200 or GLYMA.03G001800 or GLYMA.10G067500 or GLYMA.18G127400 or GLYMA.04G028500 or GLYMA.02G023000 or GLYMA.06G028600 or GLYMA.11G209100 or GLYMA.01G040700 or GLYMA.09G240900 or GLYMA.15G063100 or GLYMA.18G255200 or GLYMA.16G220500 or GLYMA.09G241000 or GLYMA.05G211500 or GLYMA.18G215900 or GLYMA.08G295600 or GLYMA.08G017800 or GLYMA.02G023100 or GLYMA.19G061200 or GLYMA.14G070500 or GLYMA.16G073100 or GLYMA.02G023400 or GLYMA.18G255300.
- H+ + L-ascorbate + hydrogen peroxide => L-dehydro-ascorbate + 2 H2O in the peroxisome. Ascorbic acid peroxidase, encoded by GLYMA.U021900 or GLYMA.12G073100.
- L-dehydro-ascorbate + 2 glutathione => H+ + L-ascorbate + glutathione disulfide in the peroxisome. 1.8.5.1-RXN, encoded by GLYMA.18G040100 or GLYMA.11G216400 or GLYMA.20G240300 or GLYMA.14G096700 or GLYMA.09G280900 or GLYMA.06G052600 or GLYMA.15G010700 or GLYMA.04G051900 or GLYMA.02G263800 or GLYMA.08G209900 or GLYMA.17G227700 or GLYMA.14G057300 or GLYMA.13G363100 or GLYMA.07G032600 or GLYMA.03G056300 or GLYMA.10G291100.
- 2 H+ + 2 L-ascorbate + hydrogen peroxide => 2 monodehydroascorbate radical + 2 H2O in the peroxisome. L-ascorbate peroxidase, encoded by GLYMA.02G209000 or GLYMA.19G103900 or GLYMA.15G180400 or GLYMA.01G162400 or GLYMA.14G177200 or GLYMA.12G073100 or GLYMA.12G032300 or GLYMA.10G072600 or GLYMA.04G248300 or GLYMA.01G164600 or GLYMA.11G107200 or GLYMA.01G164700 or GLYMA.06G114400 or GLYMA.11G078400 or GLYMA.19G051400 or GLYMA.U021900 or GLYMA.11G080900 or GLYMA.06G068200.
- 2 monodehydroascorbate radical + NADPH => H+ + 2 L-ascorbate + NADP+ in the peroxisome. monodehydroascorbate reductase (NADPH), encoded by GLYMA.10G067500 or GLYMA.11G209100.
- 2 monodehydroascorbate radical => H+ + L-ascorbate + L-dehydro-ascorbate in the peroxisome. L-ascorbate peroxidase, no gene assigned.
- H+ + glutathione disulfide + NADPH => 2 glutathione + NADP+ in the peroxisome. GLUTATHIONE-REDUCT-NADPH-RXN, encoded by GLYMA.07G250600 or GLYMA.05G163500 or GLYMA.16G155700 or GLYMA.10G032100 or GLYMA.02G142000 or GLYMA.02G074200 or GLYMA.02G141800.
- D-myo-inositol (1,3,4)-trisphosphate + ATP => H+ + ADP + D-myo-inositol (1,3,4,6)-tetrakisphosphate in the cytosol. 2.7.1.133-RXN, encoded by GLYMA.09G206100 or GLYMA.10G255000 or GLYMA.17G089000 or GLYMA.06G089800 or GLYMA.20G136300 or GLYMA.18G038800 or GLYMA.16G092200 or GLYMA.04G088000 or GLYMA.11G218500.
- ATP + D-myo-inositol (1,3,4,6)-tetrakisphosphate => H+ + ADP + D-myo-inositol 1,3,4,5,6-pentakisphosphate in the cytosol. 2.7.1.140-RXN, no gene assigned.
- D-myo-inositol (1,3,4,6)-tetrakisphosphate => D-myo-inositol (1,3,4,5)-tetrakisphosphate in the cytosol. inositol tetraphosphate phosphomutase, encoded by GLYMA.18G038800 or GLYMA.11G218500.
- ATP + D-myo-inositol (1,3,4,5)-tetrakisphosphate => H+ + ADP + D-myo-inositol 1,3,4,5,6-pentakisphosphate in the cytosol. RXN-7184, no gene assigned.
- H2O + D-myo-inositol (1,3,4,5)-tetrakisphosphate => phosphate + D-myo-inositol (1,3,4)-trisphosphate in the cytosol. RXN-8730, encoded by GLYMA.17G000600 or GLYMA.07G273800 or GLYMA.14G148400 or GLYMA.16G161500 or GLYMA.07G107000 or GLYMA.20G033400 or GLYMA.11G007800 or GLYMA.01G200500 or GLYMA.13G132700 or GLYMA.17G178700 or GLYMA.02G078700 or GLYMA.11G041600 or GLYMA.17G247600 or GLYMA.03G081200 or GLYMA.09G285200 or GLYMA.08G093200 or GLYMA.10G221000 or GLYMA.20G170500 or GLYMA.05G070400 or GLYMA.09G074600 or GLYMA.01G235300 or GLYMA.15G253900 or GLYMA.14G077900 or GLYMA.20G148600 or GLYMA.20G000800 or GLYMA.05G180400 or GLYMA.17G153000.
- D-myo-inositol (1,3,4)-trisphosphate + ATP => H+ + ADP + D-myo-inositol (1,3,4,5)-tetrakisphosphate in the cytosol. 2.7.1.139-RXN, encoded by GLYMA.09G206100 or GLYMA.10G255000 or GLYMA.17G089000 or GLYMA.06G089800 or GLYMA.20G136300 or GLYMA.18G038800 or GLYMA.16G092200 or GLYMA.04G088000 or GLYMA.11G218500.
- ATP + D-myo-inositol (1,3,4,6)-tetrakisphosphate => H+ + ADP + 1D-myo-inositol (1,2,3,4,6)-pentakisphosphate in the cytosol. RXN-7185, encoded by GLYMA.04G030000 or GLYMA.14G072200 or GLYMA.06G030100.
- L-lysine + ATP + UDP-N-acetylmuramoyl-L-alanyl--D-glutamate => H+ + phosphate + ADP + UDP-N-acetylmuramoyl-L-alanyl-gamma;-D-glutamyl-L-lysine in the cytosol. 6.3.2.7-RXN, encoded by GLYMA.05G208600 or GLYMA.08G015200.
- NADP + D-gluconate 6-phosphate => NADPH + CARBON-DIOXIDE_p + D-ribulose 5-phosphate in the plastid. phosphogluconate dehydrogenase [NAD(P)+-dependent, decarboxylating], no gene assigned.
- H2O + 6-phospho D-glucono-1,5-lactone => H+ + D-gluconate 6-phosphate in the plastid. 6PGLUCONOLACT-RXN, encoded by GLYMA.06G133500 or GLYMA.02G120200 or GLYMA.14G162000 or GLYMA.14G161800 or GLYMA.01G062000 or GLYMA.04G231600.
- H2O + 5 STARCH => Maltopentaose in the plastid. ALPHA-AMYL-RXN, encoded by GLYMA.14G082700 or GLYMA.15G016000 or GLYMA.10G087400 or GLYMA.18G125300 or GLYMA.08G244900 or GLYMA.08G296800 or GLYMA.02G020500 or GLYMA.14G222600 or GLYMA.17G242400.
- oxygen + 2 bilirubin => 2 H2O + 2 biliverdin-IX-alpha; in the cytosol. BILIRUBIN-OXIDASE-RXN, encoded by GLYMA.20G126500 or GLYMA.10G263800.
- H+ + NADPH + biliverdin-IX-alpha; => NADP+ + bilirubin in the cytosol. BILIVERDIN-REDUCTASE-RXN, no gene assigned.
- H+ + NADH + biliverdin-IX-alpha; => NAD + bilirubin in the cytosol. BILIVERDIN-REDUCTASE-RXN, no gene assigned.
- H+ + NADP+ + 2 a reduced ferredoxin => NADPH + 2 an oxidized ferredoxin in the cytosol. FLAVONADPREDUCT_RXN_c, encoded by GLYMA.11G077600 or GLYMA.16G127300 or GLYMA.02G047600.
- NADP + beta;-D-glucose 6-phosphate => NADPH + H+ + 6-phospho D-glucono-1,5-lactone in the plastid. GLU6PDEHYDROG-RXN, encoded by GLYMA.16G063200 or GLYMA.08G198300 or GLYMA.18G284600 or GLYMA.19G077300 or GLYMA.07G013800 or GLYMA.02G096800 or GLYMA.19G082300 or GLYMA.19G226700 or GLYMA.08G199000 or GLYMA.03G229400.
- H+ + ATP + alpha;-D-glucose 1-phosphate => diphosphate + ADP-alpha;-D-glucose in the plastid. GLUC1PADENYLTRANS-RXN, encoded by GLYMA.01G079600 or GLYMA.07G258500 or GLYMA.17G015600 or GLYMA.03G226100 or GLYMA.02G304500 or GLYMA.12G042400 or GLYMA.14G009300 or GLYMA.04G030300 or GLYMA.19G223100 or GLYMA.06G011700 or GLYMA.11G116600 or GLYMA.04G011900 or GLYMA.06G030400 or GLYMA.14G072500 or GLYMA.17G252500.
- ADP-alpha;-D-glucose => H+ + ADP + STARCH in the plastid. GLYCOGENSYN_RXN_p, encoded by GLYMA.09G203700 or GLYMA.14G143800 or GLYMA.05G127800 or GLYMA.13G204700 or GLYMA.13G062700 or GLYMA.01G019100 or GLYMA.10G127300 or GLYMA.18G260100 or GLYMA.19G022900 or GLYMA.06G129400 or GLYMA.07G260500 or GLYMA.14G120500 or GLYMA.04G235200 or GLYMA.08G082600 or GLYMA.15G108000.
- H2O + STARCH => beta-D-Glucose in the plastid. MALTODEXGLUCOSID-RXN, encoded by GLYMA.04G123900 or GLYMA.15G133600 or GLYMA.09G028000 or GLYMA.15G133700 or GLYMA.15G133800 or GLYMA.03G127200 or GLYMA.05G146500 or GLYMA.08G103200 or GLYMA.05G146400 or GLYMA.11G155700.
- ATP + beta-D-Glucose => H+ + ADP + beta;-D-glucose 6-phosphate in the plastid. GLUCOKIN-RXN, encoded by GLYMA.05G110500 or GLYMA.17G156200.
- alpha;-D-glucose 1-phosphate <=> beta;-D-glucose 6-phosphate in the plastid. PHOSPHOGLUCMUT-RXN, encoded by GLYMA.10G241000 or GLYMA.20G153600.
- H2O + 2 STARCH => Maltose in the plastid. RXN-1827, encoded by GLYMA.08G025500 or GLYMA.01G203400 or GLYMA.09G168300 or GLYMA.05G219200 or GLYMA.13G215000 or GLYMA.13G305300 or GLYMA.18G232400 or GLYMA.12G102900 or GLYMA.15G098100 or GLYMA.05G068000 or GLYMA.01G151800 or GLYMA.17G150100 or GLYMA.09G260100 or GLYMA.06G301500 or GLYMA.09G217000 or GLYMA.12G197100 or GLYMA.13G305200 or GLYMA.11G039400 or GLYMA.16G217900.
- H2O + 6 STARCH => maltohexaose in the plastid. RXN0-5181, encoded by GLYMA.15G016000 or GLYMA.10G087400 or GLYMA.18G125300 or GLYMA.08G244900 or GLYMA.08G296800 or GLYMA.02G020500 or GLYMA.14G222600 or GLYMA.17G242400.
- phosphate + STARCH => alpha;-D-glucose 1-phosphate in the plastid. RXN0-5184, encoded by GLYMA.19G028400 or GLYMA.20G026700 or GLYMA.20G029800 or GLYMA.18G067200 or GLYMA.13G057800 or GLYMA.13G235600 or GLYMA.08G334000.
- H2O + ADP-alpha;-D-glucose => 2 H+ + AMP + alpha;-D-glucose 1-phosphate in the plastid. RXN-10770, encoded by GLYMA.05G054900 or GLYMA.05G054800.
- (13S)-HPODE => hexanal + (9Z)-12-oxo-dodec-9-enoate in the cytosol. HYDROHEX-RXN, encoded by GLYMA.12G191400.
- H2O + linoleoyl-CoA => H+ + coenzyme A + Linoleate in the cytosol. LINOLEOYL-RXN, encoded by GLYMA.05G208900 or GLYMA.08G015600.
- oxygen + Linoleate => (13S)-HPODE in the cytosol. linoleate 13S-lipoxygenase, encoded by GLYMA.08G189100 or GLYMA.13G075900 or GLYMA.20G053700 or GLYMA.07G034800 or GLYMA.13G030300 or GLYMA.13G347600 or GLYMA.20G054100 or GLYMA.07G039900 or GLYMA.19G263300 or GLYMA.20G054000 or GLYMA.11G130200 or GLYMA.16G008700 or GLYMA.07G034900 or GLYMA.12G054700 or GLYMA.13G239000 or GLYMA.15G074300 or GLYMA.08G102900 or GLYMA.07G196800 or GLYMA.11G197500 or GLYMA.U039300 or GLYMA.03G264300 or GLYMA.11G130300.
- oxygen + Linoleate => (9S)-HPODE in the cytosol. RXN-8495, encoded by GLYMA.07G006700 or GLYMA.20G234400 or GLYMA.08G189700 or GLYMA.08G189800 or GLYMA.08G189500 or GLYMA.15G233300 or GLYMA.08G189300 or GLYMA.05G098600 or GLYMA.08G189400 or GLYMA.04G105900 or GLYMA.15G026400 or GLYMA.20G144600 or GLYMA.07G007100 or GLYMA.07G006900 or GLYMA.13G347700 or GLYMA.16G096200 or GLYMA.03G091000 or GLYMA.07G006800 or GLYMA.08G189200 or GLYMA.13G347500 or GLYMA.10G249100 or GLYMA.08G189600 or GLYMA.13G347800 or GLYMA.10G153900 or GLYMA.16G082600 or GLYMA.14G173500 or GLYMA.15G026300 or GLYMA.15G026500 or GLYMA.07G007000 or GLYMA.04G105500 or GLYMA.03G237300 or GLYMA.07G034800 or GLYMA.07G034900 or GLYMA.07G177800 or GLYMA.08G189100.
- (9S)-HPODE => H2O + colneleate in the cytosol. RXN-8496, encoded by GLYMA.12G047600.
- (9S)-HPODE => H2O + 9,10-epoxy-10,12Z-octadecadienoate in the cytosol. RXN-8499, encoded by GLYMA.07G162900 or GLYMA.11G122700.
- H2O + 9,10-epoxy-10,12Z-octadecadienoate => alpha;-ketol in the cytosol. RXN-8501, no gene assigned.
- coenzyme A + Linoleate + ATP => diphosphate + AMP + linoleoyl-CoA in the cytosol. RXN-9673, encoded by GLYMA.11G017900 or GLYMA.01G225200 or GLYMA.05G216600 or GLYMA.10G010800 or GLYMA.13G010100 or GLYMA.12G146300 or GLYMA.03G221400 or GLYMA.11G122500 or GLYMA.20G060100 or GLYMA.19G059400 or GLYMA.14G149700 or GLYMA.13G079900 or GLYMA.07G161900 or GLYMA.07G116200 or GLYMA.12G047400 or GLYMA.03G092900 or GLYMA.08G022400 or GLYMA.06G112900 or GLYMA.20G143900 or GLYMA.20G060300 or GLYMA.19G218300 or GLYMA.15G220900 or GLYMA.20G007900 or GLYMA.05G087900 or GLYMA.02G010300 or GLYMA.10G249700 or GLYMA.10G092900.
- H+ + NADPH + oxygen + Linoleate => NADP+ + H2O + (+)-vernolate in the cytosol. RXN-9703, encoded by GLYMA.09G215600 or GLYMA.17G015400 or GLYMA.12G013700 or GLYMA.20G018600 or GLYMA.07G258800 or GLYMA.20G018800 or GLYMA.07G220400 or GLYMA.20G188000 or GLYMA.10G202400 or GLYMA.20G018900 or GLYMA.07G220500 or GLYMA.07G220300 or GLYMA.09G223200.
- H+ + NADH + oxygen + Linoleate => NAD + H2O + (+)-vernolate in the cytosol. RXN-9703, encoded by GLYMA.09G215600 or GLYMA.17G015400 or GLYMA.12G013700 or GLYMA.20G018600 or GLYMA.07G258800 or GLYMA.20G018800 or GLYMA.07G220400 or GLYMA.20G188000 or GLYMA.10G202400 or GLYMA.20G018900 or GLYMA.07G220500 or GLYMA.07G220300 or GLYMA.09G223200.
- H+ + L-lysine => CO2 + cadaverine in the cytosol. LYSDECARBOX-RXN, no gene assigned.
- L-lysine + acetyl phosphate => H+ + phosphate + N6-acetyl-L-lysine in the cytosol. LYSINE-N-ACETYLTRANSFERASE-RXN, encoded by GLYMA.03G140200.
- oxygen + H2O + pyridoxamine 5'-phosphate => hydrogen peroxide + pyridoxal 5'-phosphate + ammonium in the cytosol. PMPOXI-RXN, encoded by GLYMA.06G095500 or GLYMA.16G023100 or GLYMA.04G093600.
- ATP + pyridoxine => H+ + ADP + pyridoxine 5'-phosphate in the cytosol. PNKIN-RXN, encoded by GLYMA.11G218700 or GLYMA.18G038600.
- oxygen + pyridoxine 5'-phosphate => hydrogen peroxide + pyridoxal 5'-phosphate in the cytosol. PNPOXI-RXN, encoded by GLYMA.06G095500 or GLYMA.16G023100 or GLYMA.04G093600.
- H2O + pyridoxine 5'-phosphate => phosphate + pyridoxine in the cytosol. RXN-14181, no gene assigned.
- ATP + pyridoxamine => H+ + ADP + pyridoxamine 5'-phosphate in the cytosol. PYRAMKIN-RXN, encoded by GLYMA.11G218700 or GLYMA.18G038600.
- H2O + pyridoxamine 5'-phosphate => phosphate + pyridoxamine in the cytosol. RXN-14046, no gene assigned.
- H+ + NADPH + oxygen + decanoate => NADP+ + H2O + omega;-hydroxycaprate in the cytosol. RXN-11325, no gene assigned.
- (1R,3R)-chrysanthemoyl CoA + (S)-pyrethrolone => coenzyme A + pyrethrin I in the cytosol. pyrethrin I synthase, encoded by GLYMA.15G183000 or GLYMA.15G182900 or GLYMA.09G074000 or GLYMA.11G209900 or GLYMA.19G262900 or GLYMA.03G193600 or GLYMA.09G073800 or GLYMA.19G262800 or GLYMA.19G193500 or GLYMA.16G066900.
- H2O + pyrethrin I => H+ + (S)-pyrethrolone + (1R)-trans-chrysanthemate in the cytosol. pyrethrin I hydrolase, encoded by GLYMA.15G183000 or GLYMA.15G182900 or GLYMA.09G074000 or GLYMA.11G209900 or GLYMA.19G262900 or GLYMA.03G193600 or GLYMA.09G073800 or GLYMA.19G262800 or GLYMA.19G193500 or GLYMA.16G066900.
- coenzyme A + ATP + decanoate => diphosphate + AMP + decanoyl-CoA in the cytosol. RXN-13614, no gene assigned.
- H2O + decanoyl-CoA => H+ + coenzyme A + decanoate in the cytosol. decanoyl-CoA hydrolase, no gene assigned.
- UDP-L-rhamnose + delphinidin-3-O-beta;-D-glucoside => H+ + UDP + delphinidin 3-O-rutinoside in the cytosol. delphinidin 3-glucoside rhamnosyltransferase, no gene assigned.
- delphinidin 3-O-rutinoside + 1-O-4-hydroxybenzoyl-beta;-D-glucose => H+ + 4-hydroxybenzoate + delphinidin 3-O-rutinoside-7-O-glucoside in the cytosol. delphinidin 3-rutinoside 7-glucosyltransferase, no gene assigned.
- delphinidin 3-O-rutinoside-7-O-glucoside + 1-O-4-hydroxybenzoyl-beta;-D-glucose => beta;-D-glucose + delphinidin 3-O-rutinoside-7-O-(6-O-(p-hydroxybenzoyl)-glucoside) in the cytosol. delphinidin3-rutinoside 7-glucoside acyltransferase, encoded by GLYMA.20G043400 or GLYMA.13G075200.
- 1-O-4-hydroxybenzoyl-beta;-D-glucose + delphinidin 3-O-rutinoside-7-O-(6-O-(p-hydroxybenzoyl)-glucoside) => H+ + 4-hydroxybenzoate + delphinidin 3-O-rutinoside-7-O-(6-O-(4-O-(glucosyl)-oxybenzoyl)-glucoside) in the cytosol. delphinidin 3-rutinoside 7-p-hydroxybenzoyl-(glucosyl)-glucosyltransferase, no gene assigned.
- 1-O-4-hydroxybenzoyl-beta;-D-glucose + delphinidin 3-O-rutinoside-7-O-(6-O-(4-O-(glucosyl)-oxybenzoyl)-glucoside) => beta;-D-glucose + violdelphin in the cytosol. delphinidin 3-O-rutinoside-7-O-(6-O-(4-O-(glucosyl)-oxybenzoyl)-glucoside acyltransferase, encoded by GLYMA.20G043400 or GLYMA.13G075200.
- H+ + NADPH + UDP-4-dehydro-6-deoxy-D-glucose => NADP+ + UDP-L-rhamnose in the cytosol. RXN-5481, encoded by GLYMA.05G050500 or GLYMA.01G215400 or GLYMA.17G132500.
- S-adenosyl-L-methionine + chavicol => H+ + S-adenosyl-L-homocysteine + methylchavicol in the cytosol. RXN-6742, no gene assigned.
- UDP-alpha;-D-glucose + curcumin => H+ + UDP + curcumin monoglucoside in the cytosol. RXN-7062, encoded by GLYMA.02G105200.
- UDP-alpha;-D-glucose + curcumin monoglucoside => H+ + UDP + curcumin diglucoside in the cytosol. RXN-7063, encoded by GLYMA.02G105200.
- UDP-alpha;-D-glucose + curcumin diglucoside => H+ + UDP + curcumin 4'-O-beta;-D-gentiobiosyl 4''-O-beta;-D-glucoside in the cytosol. RXN-7065, no gene assigned.
- UDP-alpha;-D-glucose + curcumin 4'-O-beta;-D-gentiobiosyl 4''-O-beta;-D-glucoside => H+ + UDP + curcumin 4',4''-O-beta;-D-digentiobioside in the cytosol. RXN-7067, no gene assigned.
- UDP-alpha;-D-glucose + curcumin monoglucoside => H+ + UDP + curcumin 4'-O-beta;-D-gentiobioside in the cytosol. RXN-7064, no gene assigned.
- UDP-alpha;-D-glucose + curcumin 4'-O-beta;-D-gentiobioside => H+ + UDP + curcumin 4'-O-beta;-D-gentiobiosyl 4''-O-beta;-D-glucoside in the cytosol. RXN-7066, no gene assigned.
- S-adenosyl-L-methionine + demethylphylloquinol => H+ + S-adenosyl-L-homocysteine + phylloquinol in the cytosol. RXN-7569, encoded by GLYMA.12G220600 or GLYMA.06G249400 or GLYMA.12G148500 or GLYMA.01G028200 or GLYMA.02G037000.
- S-adenosyl-L-methionine + 7-methylxanthine => H+ + S-adenosyl-L-homocysteine + theobromine in the cytosol. RXN-7598, encoded by GLYMA.01G063100 or GLYMA.02G121000 or GLYMA.09G253800 or GLYMA.04G108800.
- UDP-alpha;-D-glucose + delphinidin => UDP + delphinidin-3-O-beta;-D-glucoside in the cytosol. RXN-7815, no gene assigned.
- UDP-alpha;-D-glucose + delphinidin-3-O-beta;-D-glucoside => H+ + UDP + delphinidin 3-O-sophoroside in the cytosol. RXN-8178, encoded by GLYMA.12G131900 or GLYMA.12G132500 or GLYMA.13G289100 or GLYMA.13G289200 or GLYMA.12G120200 or GLYMA.12G212700 or GLYMA.18G085800 or GLYMA.12G212600 or GLYMA.13G254700 or GLYMA.06G285700 or GLYMA.13G289000 or GLYMA.08G332500.
- UDP-alpha;-D-glucose + delphinidin-3-O-beta;-D-glucoside => H+ + UDP + delphinidin 3,5-di-O-beta;-D-glucoside in the cytosol. delphinidin 3-O-glucoside 5-O-glucosyltransferase, no gene assigned.
- UDP-alpha;-D-glucose + delphinidin 3,5-di-O-beta;-D-glucoside => H+ + UDP + delphinidin 3,3',5-tri-O-beta;-D-glucoside in the cytosol. RXN-8231, no gene assigned.
- S-adenosyl-L-methionine + norbixin => S-adenosyl-L-homocysteine + bixin in the cytosol. RXN-8238, encoded by GLYMA.03G041900.
- S-adenosyl-L-methionine + bixin => S-adenosyl-L-homocysteine + bixin dimethyl ester in the cytosol. RXN-8239, encoded by GLYMA.03G041900.
- UDP-alpha;-D-glucose + kaempferol-3-rhamnoside => UDP + kaempferol 3-O-rhamnoside-7-O-glucoside in the cytosol. RXN-8266, encoded by GLYMA.03G187300 or GLYMA.03G187100 or GLYMA.01G099400 or GLYMA.03G187600.
- UDP-alpha;-D-glucose + quercetin 3-O-rhamnoside => UDP + quercetin 3-O-rhamnoside-7-O-glucoside in the cytosol. RXN-8268, encoded by GLYMA.03G187300 or GLYMA.03G187100 or GLYMA.01G099400 or GLYMA.03G187600.
- UDP-alpha;-D-glucose + 6-hydroxyflavone => H+ + UDP + 6-O-beta;-D-glucosyl-6-hydroxyflavone in the cytosol. RXN-8354, encoded by GLYMA.03G187300 or GLYMA.03G187100 or GLYMA.01G099400 or GLYMA.03G187600.
- UDP-alpha;-D-glucose + 7-hydroxyflavone => H+ + UDP + 7-O-beta;-D-glucosyl-7-hydroxyflavone in the cytosol. RXN-8355, encoded by GLYMA.03G187300 or GLYMA.03G187100 or GLYMA.01G099400 or GLYMA.03G187600.
- UDP-alpha;-D-glucose + crocetin => UDP + beta;-D-glucosyl crocetin in the cytosol. crocetin glucosyltransferase, encoded by GLYMA.08G107500 or GLYMA.18G003100 or GLYMA.05G150600 or GLYMA.05G150700 or GLYMA.08G107600.
- UDP-alpha;-D-glucose + beta;-D-glucosyl crocetin => UDP + bis(beta;-D-glucosyl) crocetin in the cytosol. crocetin glucosyltransferase, encoded by GLYMA.08G107500 or GLYMA.18G003100 or GLYMA.05G150600 or GLYMA.05G150700 or GLYMA.08G107600.
- UDP-alpha;-D-glucose + beta;-D-gentiobiosyl crocetin => UDP + beta;-D-gentiobiosyl beta;-D-glucosyl crocetin in the cytosol. gentiobiosyl crocetin glucosyltransferase, encoded by GLYMA.08G107500 or GLYMA.18G003100 or GLYMA.05G150600 or GLYMA.05G150700 or GLYMA.08G107600.
- S-adenosyl-L-methionine + precorrin-1 => S-adenosyl-L-homocysteine + precorrin-2 in the cytosol. precorrin-1 C-methyltransferase, encoded by GLYMA.15G270200 or GLYMA.08G150800.
- S-adenosyl-L-methionine + (S)-reticuline => H+ + S-adenosyl-L-homocysteine + (S)-laudanine in the cytosol. RXN-8700, no gene assigned.
- S-adenosyl-L-methionine + orcinol => H+ + S-adenosyl-L-homocysteine + 3-methoxy-5-hydroxytoluene in the cytosol. orcinol O-methyltransferase, encoded by GLYMA.14G201000 or GLYMA.12G119600 or GLYMA.06G286700 or GLYMA.06G286600 or GLYMA.02G233100 or GLYMA.14G200700 or GLYMA.14G201100 or GLYMA.14G200900 or GLYMA.14G200800 or GLYMA.06G286200.
- S-adenosyl-L-methionine + 3-methoxy-5-hydroxytoluene => H+ + S-adenosyl-L-homocysteine + 3,5-dimethoxytoluene in the cytosol. 3-methoxy-5-hydroxytoluene Omethyltransferase, encoded by GLYMA.06G286700 or GLYMA.06G286600 or GLYMA.02G233100 or GLYMA.14G200700 or GLYMA.14G201100 or GLYMA.14G200900 or GLYMA.14G200800 or GLYMA.06G286200.
- S-adenosyl-L-methionine + 3,5-dihydroxyanisole => H+ + S-adenosyl-L-homocysteine + 3,5-dimethoxyphenol in the cytosol. 3,5-dihydroxyanisole  O-methyltransferase, encoded by GLYMA.14G201000 or GLYMA.12G119600 or GLYMA.16G196400 or GLYMA.13G091900 or GLYMA.09G143600 or GLYMA.10G238000 or GLYMA.17G068400 or GLYMA.20G156600 or GLYMA.12G109800 or GLYMA.14G200700 or GLYMA.06G286200 or GLYMA.06G295700 or GLYMA.11G256500 or GLYMA.06G286700 or GLYMA.14G201100 or GLYMA.06G286600 or GLYMA.14G200800 or GLYMA.14G200900 or GLYMA.02G233100.
- S-adenosyl-L-methionine + 3,5-dimethoxyphenol => H+ + S-adenosyl-L-homocysteine + 1,3,5-trimethoxybenzene in the cytosol. 3,5-dimethoxyphenol O-methyltransferase, encoded by GLYMA.16G196400 or GLYMA.13G091900 or GLYMA.09G143600 or GLYMA.10G238000 or GLYMA.17G068400 or GLYMA.20G156600 or GLYMA.12G109800 or GLYMA.14G200700 or GLYMA.06G286200 or GLYMA.06G295700 or GLYMA.11G256500 or GLYMA.06G286700 or GLYMA.14G201100 or GLYMA.06G286600 or GLYMA.14G200800 or GLYMA.14G200900 or GLYMA.02G233100.
- S-adenosyl-L-methionine + 3-(all-trans-heptaprenyl)benzene-1,2-diol => H+ + S-adenosyl-L-homocysteine + 2-methoxy-6-(all-trans-heptaprenyl)phenol in the cytosol. RXN-9225, no gene assigned.
- S-adenosyl-L-methionine + 3-demethylubiquinol-7 => H+ + S-adenosyl-L-homocysteine + ubiquinol-7 in the cytosol. 3-demethylubiquinone-7 3-O-methyltransferase, no gene assigned.
- S-adenosyl-L-methionine + 3-(all-trans-decaprenyl)benzene-1,2-diol => H+ + S-adenosyl-L-homocysteine + 2-methoxy-6-(all-trans-decaprenyl)phenol in the cytosol. RXN-9233, no gene assigned.
- S-adenosyl-L-methionine + 3-demethylubiquinol-10 => H+ + S-adenosyl-L-homocysteine + ubiquinol-10 in the cytosol. 3-demethylubiquinone-10 3-O-methyltransferase, no gene assigned.
- S-adenosyl-L-methionine + 3-(all-trans-nonaprenyl)benzene-1,2-diol => H+ + S-adenosyl-L-homocysteine + 2-methoxy-6-(all-trans-nonaprenyl)phenol in the cytosol. RXN-9240, no gene assigned.
- S-adenosyl-L-methionine + 3,4-dihydroxy-5-all-trans-octaprenylbenzoate => H+ + S-adenosyl-L-homocysteine + 3-methoxy-4-hydroxy-5-all-trans-octaprenylbenzoate in the cytosol. octaprenyldihydroxybenzoate methyltransferase, no gene assigned.
- S-adenosyl-L-methionine + 3,4-dihydroxy-5-all-trans-nonaprenylbenzoate => H+ + S-adenosyl-L-homocysteine + 3-methoxy-4-hydroxy-5-all-trans-nonaprenylbenzoate in the cytosol. nonaprenyldihydroxybenzoate methyltransferase, no gene assigned.
- S-adenosyl-L-methionine + 3,4-dihydroxy-5-all-trans-decaprenylbenzoate => H+ + S-adenosyl-L-homocysteine + 3-methoxy-4-hydroxy-5-all-trans-decaprenylbenzoate in the cytosol. decaprenyldihydroxybenzoate methyltransferase, no gene assigned.
- S-adenosyl-L-methionine + 3,4-dihydroxy-5-all-trans-heptaprenylbenzoate => H+ + S-adenosyl-L-homocysteine + 3-methoxy-4-hydroxy-5-all-trans-heptaprenylbenzoate in the cytosol. heptaprenyldihydroxybenzoate methyltransferase, no gene assigned.
- UDP-alpha;-D-glucose + 7-deoxyloganetate => H+ + UDP + 7-deoxyloganate in the cytosol. RXN-9372, encoded by GLYMA.01G022300 or GLYMA.04G109400 or GLYMA.04G109200 or GLYMA.18G266100 or GLYMA.04G109800 or GLYMA.08G244800 or GLYMA.04G109000 or GLYMA.01G021900 or GLYMA.01G021700.
- NADP+ + stearoyl-CoA => H+ + NADPH + trans-octadec-2-enoyl-CoA in the cytosol. trans-2,3-stearoyl-CoA-reductase (NADPH, B-specific), no gene assigned.
- UDP-alpha;-D-glucose + dihydroconiferyl alcohol => H+ + UDP + dihydroconiferyl alcohol glucoside in the cytosol. RXN-95, no gene assigned.
- H2O + stearoyl-CoA => H+ + coenzyme A + stearate in the cytosol. Stearoyl-CoA hydrolase, encoded by GLYMA.18G232000 or GLYMA.18G232200 or GLYMA.09G260200 or GLYMA.03G009800 or GLYMA.07G071300 or GLYMA.18G232300 or GLYMA.18G232100.
- coenzyme A + ATP + stearate => diphosphate + AMP + stearoyl-CoA in the cytosol. Stearate_ACT_c, no gene assigned.
- S-adenosyl-L-methionine + zymosterol => H+ + S-adenosyl-L-homocysteine + fecosterol in the cytosol. RXN3O-178, encoded by GLYMA.12G009300 or GLYMA.10G090500 or GLYMA.12G009200 or GLYMA.15G276300 or GLYMA.01G149300 or GLYMA.14G057100 or GLYMA.11G072300 or GLYMA.16G074700 or GLYMA.08G362000 or GLYMA.09G019000 or GLYMA.16G074800 or GLYMA.16G105300 or GLYMA.09G280600 or GLYMA.02G263500 or GLYMA.09G213100.
- UDP-alpha;-D-glucose + 5-methylthiopentylhydroximate => H+ + UDP + 4-methylthiobutyldesulfoglucosinolate in the cytosol. RXNQT-4324, encoded by GLYMA.01G036000 or GLYMA.02G029900.
- UDP-alpha;-D-glucose + 6-methylthiohexylhydroximate => H+ + UDP + 5-methylthiopentyldesulfoglucosinolate in the cytosol. RXNQT-4325, encoded by GLYMA.01G036000 or GLYMA.02G029900.
- UDP-alpha;-D-glucose + 7-methylthioheptylhydroximate => H+ + UDP + 6-methylthiohexyldesulfoglucosinolate in the cytosol. RXNQT-4326, encoded by GLYMA.01G036000 or GLYMA.02G029900.
- UDP-alpha;-D-glucose + 8-methylthiooctylhydroximate => H+ + UDP + 7-methylthioheptyldesulfoglucosinolate in the cytosol. RXNQT-4327, encoded by GLYMA.01G036000 or GLYMA.02G029900.
- UDP-alpha;-D-glucose + 9-methylthiononylhydroximate => H+ + UDP + 8-methylthiooctyldesulfoglucosinolate in the cytosol. RXNQT-4328, encoded by GLYMA.01G036000 or GLYMA.02G029900.
- UDP-alpha;-D-glucose + castasterone => H+ + UDP + castasterone-23-O-glucoside in the cytosol. RXNQT-4398, encoded by GLYMA.19G187400 or GLYMA.18G274400 or GLYMA.03G187200 or GLYMA.19G187700 or GLYMA.10G062600 or GLYMA.19G187000 or GLYMA.03G187400 or GLYMA.19G187500 or GLYMA.19G187100 or GLYMA.10G062300 or GLYMA.16G073900.
- H+ + S-adenosyl-L-methionine => CO2 + S-adenosyl 3-(methylthio)propylamine in the cytosol. SAMDECARB-RXN, encoded by GLYMA.13G211700 or GLYMA.15G101000 or GLYMA.01G071300 or GLYMA.02G128000 or GLYMA.18G278800 or GLYMA.17G070500 or GLYMA.08G255800 or GLYMA.17G020300 or GLYMA.07G254000.
- S-adenosyl-L-methionine + gamma;-tocopherol => H+ + S-adenosyl-L-homocysteine + alpha;-tocopherol in the cytosol. TOCOPHEROL-O-METHYLTRANSFERASE-RXN, encoded by GLYMA.06G283500 or GLYMA.04G243900 or GLYMA.12G014200 or GLYMA.09G222800 or GLYMA.12G014300.
- UDP-alpha;-D-glucose => H2O + UDP-4-dehydro-6-deoxy-D-glucose in the cytosol. UDP-GLUCOSE-46-DEHYDRATASE-RXN, encoded by GLYMA.12G234300 or GLYMA.13G264500 or GLYMA.08G309800 or GLYMA.14G136400 or GLYMA.15G210300 or GLYMA.08G148100 or GLYMA.18G106300 or GLYMA.17G196900 or GLYMA.05G061100.
- 2 NAD + H2O + UDP-alpha;-D-glucose => 3 H+ + 2 NADH + UDP-alpha;-D-glucuronate in the cytosol. UGD-RXN, encoded by GLYMA.01G057100 or GLYMA.13G057700 or GLYMA.02G115400 or GLYMA.20G026400 or GLYMA.05G022600 or GLYMA.17G077000 or GLYMA.08G243000 or GLYMA.14G115200 or GLYMA.18G265100 or GLYMA.19G028500.
- S-adenosyl-L-methionine + uroporphyrinogen-III => H+ + S-adenosyl-L-homocysteine + precorrin-1 in the cytosol. uroporphyrinogen-III C-methyltransferase, encoded by GLYMA.15G270200 or GLYMA.08G150800.